# Valine, leucine and isoleucine biosynthesis - Rhodococcus sp. DK17
KEGG pathway rhdk00290
Organism: Rhodococcus sp. DK17 (Prokaryotes > Bacteria > Actinomycetota > Rhodococcus)
The steps and any description are KEGG's general ones. This genome's genes are matched to them by orthology.
Only part of this genome's gene assignments is listed here.
Class: Metabolism > Amino acid metabolism

[Leucine biosynthesis, 2-oxoisovalerate => 2-oxoisocaproate (module M00432, complete in this genome)]
(1) 3-Methyl-2-oxobutanoic acid + Acetyl-CoA => alpha-Isopropylmalate. alpha-Isopropylmalate + CoA <=> Acetyl-CoA + 3-Methyl-2-oxobutanoic acid + H2O (R01213, EC 2.3.3.13). Catalysed by 2-isopropylmalate synthase: leuA (PST05_21555).
(2) alpha-Isopropylmalate <=> (2R,3S)-3-Isopropylmalate. alpha-Isopropylmalate <=> 2-Isopropylmaleate + H2O (R03968, EC 4.2.1.33). Catalysed by 3-isopropylmalate/(R)-2-methylmalate dehydratase small subunit: leuD (PST05_03715), leuD (PST05_33165). Then: (2R,3S)-3-Isopropylmalate <=> 2-Isopropylmaleate + H2O (R04001, EC 4.2.1.33). Catalysed by 3-isopropylmalate/(R)-2-methylmalate dehydratase small subunit: leuD.
(3) (2R,3S)-3-Isopropylmalate => 4-Methyl-2-oxopentanoate. (2R,3S)-3-Isopropylmalate + NAD+ <=> (2S)-2-Isopropyl-3-oxosuccinate + NADH + H+ (R04426, EC 1.1.1.85). Catalysed by 3-isopropylmalate dehydrogenase: PST05_33115. Then: 4-Methyl-2-oxopentanoate + CO2 <=> (2S)-2-Isopropyl-3-oxosuccinate (R01652). Non-enzymatic.

[Isoleucine biosynthesis, threonine => 2-oxobutanoate => isoleucine (module M00570, complete in this genome)]
(1) L-Threonine => 2-Oxobutanoate. Reaction R00996.
(2) 2-Oxobutanoate => (S)-2-Aceto-2-hydroxybutanoate. Pyruvate + 2-Oxobutanoate <=> (S)-2-Aceto-2-hydroxybutanoate + CO2 (R08648, EC 2.2.1.6). Catalysed by acetolactate synthase I/III small subunit: ilvN (PST05_33100).
(3) (S)-2-Aceto-2-hydroxybutanoate <=> (R)-3-Hydroxy-3-methyl-2-oxopentanoate (R05069, EC 1.1.1.86). Catalysed by ketol-acid reductoisomerase: ilvC (PST05_33105).
(4) (R)-3-Hydroxy-3-methyl-2-oxopentanoate <=> (R)-2,3-Dihydroxy-3-methylpentanoate. (R)-2,3-Dihydroxy-3-methylpentanoate + NADP+ <=> (R)-3-Hydroxy-3-methyl-2-oxopentanoate + NADPH + H+ (R05068, EC 1.1.1.86). Catalysed by ketol-acid reductoisomerase: ilvC.
(5) (R)-2,3-Dihydroxy-3-methylpentanoate => (S)-3-Methyl-2-oxopentanoic acid. Reaction R05070.
(6) (S)-3-Methyl-2-oxopentanoic acid => L-Isoleucine. Reaction R02199.

[Further reactions]
* Pyruvate => (S)-2-Acetolactate. (S)-2-Acetolactate + CO2 <=> 2 Pyruvate (R00226, EC 2.2.1.6). Catalysed by acetolactate synthase I/III small subunit: ilvN.
* (S)-2-Acetolactate <=> 3-Hydroxy-3-methyl-2-oxobutanoic acid (R05071, EC 1.1.1.86). Catalysed by ketol-acid reductoisomerase: ilvC.
* 3-Hydroxy-3-methyl-2-oxobutanoic acid <=> (R)-2,3-Dihydroxy-3-methylbutanoate. (R)-2,3-Dihydroxy-3-methylbutanoate + NADP+ <=> 3-Hydroxy-3-methyl-2-oxobutanoic acid + NADPH + H+ (R04440, EC 1.1.1.86). Catalysed by ketol-acid reductoisomerase: ilvC.
* (R)-2-Methylmalate => 2-Methylmaleate. (R)-2-Methylmalate <=> 2-Methylmaleate + H2O (R03896, EC 4.2.1.35). Catalysed by 3-isopropylmalate/(R)-2-methylmalate dehydratase small subunit: leuD.
* 2-Methylmaleate => D-erythro-3-Methylmalate. 2-Methylmaleate + H2O <=> D-erythro-3-Methylmalate (R03898, EC 4.2.1.35). Catalysed by 3-isopropylmalate/(R)-2-methylmalate dehydratase small subunit: leuD.
* D-erythro-3-Methylmalate => 2-Oxobutanoate. 2-Oxobutanoate + CO2 + NADH + H+ <=> D-erythro-3-Methylmalate + NAD+ (R00994, EC 1.1.1.85). Catalysed by 3-isopropylmalate dehydrogenase: PST05_33115.

[Modules complete in this genome]
* Isoleucine biosynthesis, threonine => 2-oxobutanoate => isoleucine (M00570)
* Leucine biosynthesis, 2-oxoisovalerate => 2-oxoisocaproate (M00432)
